AGORA2 Streptococcus salivarius JIM8777: NAD metabolism
Organism: Streptococcus salivarius JIM8777
13 reactions and 11 genes.

1. NAD Kinase, EC 2.7.1.23
   ATP + Nicotinamide adenine dinucleotide => ADP + proton + Nicotinamide adenine dinucleotide phosphate  (cytosol)
   Genes: g.26457.CDS.1073

2. NAD kinase (dTTP), EC 2.7.1.23
   dTTP + Nicotinamide adenine dinucleotide => dTDP + proton + Nicotinamide adenine dinucleotide phosphate  (cytosol)
   Genes: g.26457.CDS.1073

3. nicotinamide-nucleotide adenylyltransferase, EC 2.7.7.1, 2.7.7.18
   ATP + proton + NMN => Nicotinamide adenine dinucleotide + Diphosphate  (cytosol)
   Genes: g.26457.CDS.818 or g.26457.CDS.1685

4. NMN phosphatase, EC 3.1.3.2
   ADP + proton + NMN => ATP + N-Ribosylnicotinamide  (cytosol)
   Genes: g.26457.CDS.818 or g.26457.CDS.17

5. Purine-Nucleoside Phosphorylase, EC 2.4.2.-, 2.4.2.1
   hydrogenphosphate + N-Ribosylnicotinamide <=> proton + Nicotinamide + alpha-D-Ribose 1-phosphate  (cytosol)
   Genes: (g.26457.CDS.891 or g.26457.CDS.214) or g.26457.CDS.214

6. nicotinamidase, EC 3.5.1.19
   Water + Nicotinamide => Nicotinate + Ammonium  (cytosol)
   Genes: g.26457.CDS.1683

7. NAPRTase, EC 2.4.2.11
   proton + Nicotinate + 5-Phospho-alpha-D-ribose 1-diphosphate => Nicotinate D-ribonucleotide + Diphosphate  (cytosol)
   Genes: g.26457.CDS.809

8. Nicotinate-Nucleotide Adenylyltransferase, EC 2.7.7.1, 2.7.7.18
   ATP + proton + Nicotinate D-ribonucleotide => Deamino-NAD+ + Diphosphate  (cytosol)
   Genes: 347253.5.1563.peg

9. NAD synthase (nh3), EC 6.3.1.5, 6.3.5.1
   ATP + Deamino-NAD+ + Ammonium => AMP + proton + Nicotinamide adenine dinucleotide + Diphosphate  (cytosol)
   Genes: 347253.5.178.peg

10. Nicotinate-nucleotide dimethylbenzimidazole phosphoribosyltransferase, EC 2.4.2.21
   5,6-Dimethylbenzimidazole + Nicotinate D-ribonucleotide => N1-(5-Phospho-alpha-D-ribosyl)-5,6-dimethylbenzimidazole + proton + Nicotinate  (cytosol)

11. nucleotide phosphatase, EC 2.4.2.1
   proton + Nicotinate + alpha-D-Ribose 1-phosphate <=> Nicotinate D-ribonucleoside + hydrogenphosphate  (cytosol)
   Genes: g.26457.CDS.891 or g.26457.CDS.214

12. Nicotinate D-Ribonucleotide:Pyrophosphate Phosphoribosyltransferase, EC 2.4.2.11
   Nicotinate D-ribonucleotide + Diphosphate <=> proton + Nicotinate + 5-Phospho-alpha-D-ribose 1-diphosphate  (cytosol)

13. Nicotinate D-Ribonucleotide Phosphohydrolase, EC 3.1.3.-, 3.1.3.5
   Water + Nicotinate D-ribonucleotide => Nicotinate D-ribonucleoside + hydrogenphosphate  (cytosol)
   Genes: g.26457.CDS.1384

Genes: g.26457.CDS.1073, 347253.5.178.peg, g.26457.CDS.809, g.26457.CDS.818, g.26457.CDS.1685, g.26457.CDS.17, g.26457.CDS.1683, 347253.5.1563.peg, g.26457.CDS.891, g.26457.CDS.214, g.26457.CDS.1384